AGORA2 Lactobacillus crispatus FB049 03: genome-scale metabolic model of Lactobacillus crispatus FB049 03 (version 2.01)
AGORA2 reconstructs the metabolism of human-associated microbes: drafts from KBase/ModelSEED refined with the DEMETER pipeline (Heinken et al. 2023, PMID 36658342).

The model has 1141 reactions, 1190 metabolites and 810 genes. Metabolites by compartment: cytoplasm 1066, extracellular 124.
Reactions are grouped by the subsystem they have in other AGORA2 strains.

Subsystems (reactions, genes):
- Exchange/demand reaction: 137, 125
- Transport, extracellular: 125, 130
- Glycerophospholipid metabolism: 120, 48
- Fatty acid synthesis: 91, 3
- Cell wall biosynthesis: 68, 31
- Nucleotide interconversion: 56, 49
- Glycolysis/gluconeogenesis: 30, 50
- Xenobiotics metabolism: 24, 21
- Fructose and mannose metabolism: 19, 28
- Starch and sucrose metabolism: 19, 18
- Peptide metabolism: 18, 2
- Flavonoid, isoflavonoid, and polyphenol metabolism: 17, 20
- Pentose phosphate pathway: 17, 29
- Pyruvate metabolism: 15, 26
- Aminosugar metabolism: 15, 21
- Ubiquinone and other terpenoid-quinone biosynthesis: 15, 3
- Folate metabolism: 14, 15
- Vitamin B2 metabolism: 13, 17
- Methionine and cysteine metabolism: 12, 21
- Arginine and proline metabolism: 11, 12
- Pentose and glucuronate interconversions: 11, 19
- Miscellaneous: 11, 17
- Respiration: 11, 18
- Fatty acid oxidation: 10, 7
- Glycine, serine, alanine, and threonine metabolism: 10, 12
- Vitamin B12 metabolism: 9, 3
- NAD metabolism: 9, 9
- Propanoate metabolism: 8, 19
- CoA synthesis: 8, 8
- Alanine and aspartate metabolism: 8, 8
- Pyrimidine synthesis: 8, 16
- Terpenoid backbone biosynthesis: 8, 5
- Glyoxylate and dicarboxylate metabolism: 8, 10
- Galactose metabolism: 8, 17
- Thiamine metabolism: 8, 13
- Lysine metabolism: 7, 10
- Vitamin B6 metabolism: 7, 10
- Bile acid metabolism: 7, 3
- Tryptophan metabolism: 6, 6
- Beta-alanine metabolism: 6, 10
- Sphingolipid metabolism: 6, 7
- Citric acid cycle: 6, 9
- Plant polysaccharide degradation: 6, 9
- Tyrosine metabolism: 5, 12
- Purine catabolism: 5, 11
- N-glycan degradation: 5, 6
- Pyrimidine catabolism: 5, 5
- Cholesterol metabolism: 5, 3
- Squalene and cholesterol synthesis: 5, 11
- O-glycan degradation: 5, 2
- Valine, leucine, and isoleucine metabolism: 5, 2
- Nucleotide salvage pathway: 4, 9
- Biotin metabolism: 4, 4
- Drug metabolism: 4, 2
- Urea cycle: 4, 8
- Vitamin A metabolism: 4, 7
- Sulfur metabolism: 4, 8
- Purine synthesis: 3, 3
- Nucleotide sugar metabolism: 3, 6
- Glutamate metabolism: 3, 4
- Histidine metabolism: 3, 4
- Phenylalanine metabolism: 3, 4
- Others: 3, 7
- Benzoate degradation: 2, 4
- Reactions with no subsystem: 2, 1
- Glutathione metabolism: 2, 3
- Ascorbate and aldarate metabolism: 2, 3
- Atrazine degradation: 2, 4
- Methane metabolism: 2, 1
- Lipopolysaccharide biosynthesis: 2, 4
- Geraniol degradation: 2, 4
- Bile acid synthesis: 2, 5
- Histone phosphorylation: 2, 6
- Limonene and pinene degradation: 2, 2
- Unassigned: 2, 6
- Aminobenzoate degradation: 1, 3
- Heparan sulfate degradation: 1, 2
- tRNA Charging: 1, 1
- Glycosphingolipid metabolism: 1, 4
- Biosynthesis of siderophore group nonribosomal peptides: 1, 1
- C5-branched dibasic acid metabolism: 1, 2
- Primary amine metabolism: 1, 1
- Cyanoamino acid metabolism: 1, 2
- Oxidative phosphorylation: 1, 2
- Selenoamino acid metabolism: 1, 1
- Butanoate metabolism: 1, 1
- ROS detoxification: 1, 1
- CoA catabolism: 1, 2